1912855.5 (emmamglass/ProbioticsAndWomensHealth): genome-scale metabolic model of Faecalimonas umbilicata
File 1912855.5.sbml in the GitHub repository emmamglass/ProbioticsAndWomensHealth.

The model has 970 reactions, 1044 metabolites and 823 genes. Metabolites by compartment: cytosol 993, extracellular 51.
The model file names no subsystems; reactions are grouped by the subsystem or pathway that their identifiers have in BiGG, VMH, KEGG or MetaCyc, so a group may be only a fragment of its pathway.

Subsystems (reactions, genes):
- Reactions with no subsystem: 91, 132
- Purine metabolism: 71, 102
- Pyrimidine metabolism: 55, 49
- Exchange and demand reactions: 52, 0
- Transport: 43, 0
- Porphyrin and chlorophyll metabolism: 41, 44
- Fatty acid biosynthesis: 36, 15
- Arginine and proline metabolism: 29, 46
- Glycolysis / Gluconeogenesis: 25, 33
- Cysteine and methionine metabolism: 23, 31
- Galactose metabolism: 21, 25
- Amino sugar and nucleotide sugar metabolism: 18, 18
- Pentose phosphate pathway: 17, 26
- Nicotinate and nicotinamide metabolism: 16, 21
- Starch and sucrose metabolism: 16, 30
- Glycine, serine and threonine metabolism: 15, 20
- Alanine, aspartate and glutamate metabolism: 15, 20
- One carbon pool by folate: 14, 14
- Phenylalanine, tyrosine and tryptophan biosynthesis: 14, 16
- Lysine biosynthesis: 14, 26
- Ubiquinone and other terpenoid-quinone biosynthesis: 13, 9
- Fructose and mannose metabolism: 12, 21
- Pentose and glucuronate interconversions: 12, 14
- Glycerophospholipid metabolism: 12, 13
- Terpenoid backbone biosynthesis: 12, 15
- Pantothenate and CoA biosynthesis: 11, 10
- Methane metabolism: 10, 14
- Phenylalanine metabolism: 10, 17
- Valine, leucine and isoleucine degradation: 10, 6
- Tryptophan metabolism: 9, 10
- Thiamine metabolism: 9, 8
- Pyruvate metabolism: 8, 14
- Folate biosynthesis: 8, 7
- Glycerolipid metabolism: 8, 16
- Histidine metabolism: 8, 9
- Peptidoglycan biosynthesis: 8, 12
- Butanoate metabolism: 8, 4
- Streptomycin biosynthesis: 7, 18
- Selenocompound metabolism: 7, 20
- Fatty Acid Degradation: 7, 7
- Citrate cycle (TCA cycle): 7, 7
- Glyoxylate and dicarboxylate metabolism: 7, 17
- Drug metabolism - other enzymes: 7, 10
- Nitrogen metabolism: 6, 11
- Vitamin B6 metabolism: 6, 4
- Sphingolipid metabolism: 5, 11
- Sulfur metabolism: 5, 5
- Inositol phosphate metabolism: 5, 7
- Benzoate degradation: 5, 4
- Propanoate metabolism: 5, 8
- Chloroalkane and chloroalkene degradation: 4, 8
- Tyrosine metabolism: 4, 4
- Glutathione metabolism: 4, 4
- D-Glutamine and D-glutamate metabolism: 3, 4
- Lipopolysaccharide biosynthesis: 3, 3
- Riboflavin metabolism: 3, 6
- Drug metabolism - cytochrome P450: 3, 1
- Aminobenzoate degradation: 3, 6
- Biotin metabolism: 3, 3
- Valine, leucine and isoleucine biosynthesis: 3, 1
- fatty acid beta-oxidation II (peroxisome): 3, 1
- Carbon fixation in photosynthetic organisms: 2, 3
- Metabolism of xenobiotics by cytochrome P450: 2, 2
- Naphthalene degradation: 2, 3
- molybdenum cofactor biosynthesis: 2, 7
- Taurine and hypotaurine metabolism: 2, 2
- Cyanoamino acid metabolism: 2, 6
- Phenylpropanoid biosynthesis: 2, 7
- Limonene and pinene degradation: 2, 6
- D-Alanine metabolism: 2, 4
- Steroid degradation: 2, 2
- beta-Alanine metabolism: 2, 3
- Ascorbate and aldarate metabolism: 2, 3
- lactose degradation II: 1, 3
- Biosynthesis of vancomycin group antibiotics: 1, 1
- Biosynthesis of type II polyketide products: 1, 1
- pyruvate fermentation to acetate and lactate I: 1, 1
- superpathway of cytosolic glycolysis (plants), pyruvate dehydrogenase and TCA cycle: 1, 1
- glycerol degradation V: 1, 3
- N-Glycan biosynthesis: 1, 2
- Retinol metabolism: 1, 1
- Ether lipid metabolism: 1, 1
- Fatty acid elongation: 1, 1
- Steroid hormone biosynthesis: 1, 2
- superpathway of seleno-compound metabolism: 1, 2
- Butirosin and neomycin biosynthesis: 1, 1
- Carbon fixation pathways in prokaryotes: 1, 1
- Caprolactam degradation: 1, 4
- Biosynthesis of unsaturated fatty acids: 1, 5
- Chlorocyclohexane and chlorobenzene degradation: 1, 1
- Polyketide sugar unit biosynthesis: 1, 1
- Biosynthesis of ansamycins: 1, 2
- citrate lyase activation: 1, 1
- trehalose degradation I (low osmolarity): 1, 1
- Styrene degradation: 1, 3
- nitrate reduction I (denitrification): 1, 0
- oleoresin monoterpene volatiles biosynthesis: 1, 0
- Monoterpenoid biosynthesis: 1, 0
- L-methionine biosynthesis IV (archaea): 1, 0
- iron reduction and absorption: 1, 0
- enterobacterial common antigen biosynthesis: 1, 0
- superpathway of phospholipid biosynthesis I (bacteria): 1, 0
- rubber biosynthesis: 1, 0
- L-isoleucine biosynthesis II: 1, 0
- Bisphenol degradation: 1, 0
- 4-aminophenol degradation: 1, 0
- nitrate reduction V (assimilatory): 1, 0
- poly(ribitol phosphate) wall teichoic acid biosynthesis I (B. subtilis): 1, 0
- nitrite-dependent anaerobic methane oxidation: 1, 0
- L-lysine biosynthesis I: 1, 0

Biomass reaction Biomass Reaction: 0.4 Protein biosynthesis + 0.15 RNA transcription + 0.05 DNA replication + 0.05 Lipid + 0.2 Cell Wall polymer + 0.2 Cofactor Pool + 20 H2O + 20 ATP => Biomass + 20 ADP + 20 Phosphate